AGORA2 Salmonella enterica subsp enterica serovar Enteritidis str 576709: Fatty acid synthesis
Organism: Salmonella enterica subsp enterica serovar Enteritidis str 576709
131 reactions and 11 genes.

reaction | equation | compartment | EC | gene rule | PMID
2-methylpropionyl-ACPmalonyl-[acyl-carrier-protein] C-acyltransferase (decarboxylating) | 2-methylpropionyl-ACP,isobutyryl-ACP + H+ + Malonyl-[acyl-carrier protein] → 4-methyl-3-oxo-pentanoyl-ACP + acyl carrier protein + CO2 | cytosol | 2.3.1.41 | SEEE6709_RS35555 and SEEE6709_RS35535 | -
4-methyl-3-oxo-pentanoyl-ACPNADP+ oxidoreductase | 4-methyl-3-oxo-pentanoyl-ACP + H+ + NADPH ⇌ 4-methyl-3-hydroxy-pentanoyl-ACP + NADP+ | cytosol | 1.1.1.100 | SEEE6709_RS35545 | -
3-methylbutanoyl-ACPmalonyl-[acyl-carrier-protein] C-acyltransferase (decarboxylating) | 3-methylbutanoyl-ACP,isovaleryl-ACP + H+ + Malonyl-[acyl-carrier protein] → 5-methyl-3-oxo-hexanoyl-ACP + acyl carrier protein + CO2 | cytosol | 2.3.1.41 | SEEE6709_RS35555 and SEEE6709_RS35535 | -
5-methyl-3-oxo-hexanoyl-ACPNADP+ oxidoreductase | 5-methyl-3-oxo-hexanoyl-ACP + H+ + NADPH ⇌ 5-methyl-3-hydroxy-hexanoyl-ACP + NADP+ | cytosol | 1.1.1.100 | SEEE6709_RS35545 | -
5-methyl-3-hydroxy-hexanoyl-ACP hydro-lyase | 5-methyl-3-hydroxy-hexanoyl-ACP → 5-methyl-trans-hex-2-enoyl-ACP + H2O | cytosol | 4.2.1.59 | - | -
5-methyl-trans-hex-2-enoyl-ACPNAD+ oxidoreductase (A-specific) | 5-methyl-trans-hex-2-enoyl-ACP + H+ + NADH → 5-methyl-hexanoyl-ACP + NAD+ | cytosol | 1.3.1.9 | SEEE6709_RS25870 | -
5-methyl-hexanoyl-ACPmalonyl-[acyl-carrier-protein] C-acyltransferase (decarboxylating) | 5-methyl-hexanoyl-ACP + H+ + Malonyl-[acyl-carrier protein] → 7-methyl-3-oxo-octanoyl-ACP + acyl carrier protein + CO2 | cytosol | 2.3.1.41 | SEEE6709_RS35535 and SEEE6709_RS35555 | -
7-methyl-3-oxo-octanoyl-ACPNADP+ oxidoreductase | 7-methyl-3-oxo-octanoyl-ACP + H+ + NADPH ⇌ 7-methyl-3-hydroxy-octanoyl-ACP + NADP+ | cytosol | 1.1.1.100 | SEEE6709_RS35545 | -
7-methyl-3-hydroxy-octanoyl-ACP hydro-lyase | 7-methyl-3-hydroxy-octanoyl-ACP → 7-methyl-trans-oct-2-enoyl-ACP + H2O | cytosol | 4.2.1.59 | - | -
7-methyl-trans-oct-2-enoyl-ACPNAD+ oxidoreductase (A-specific) | 7-methyl-trans-oct-2-enoyl-ACP + H+ + NADH → 7-methyl-octanoyl-ACP + NAD+ | cytosol | 1.3.1.9 | SEEE6709_RS25870 | -
7-methyl-octanoyl-ACPmalonyl-[acyl-carrier-protein] C-acyltransferase (decarboxylating) | 7-methyl-octanoyl-ACP + H+ + Malonyl-[acyl-carrier protein] → 9-methyl-3-oxo-decanoyl-ACP + acyl carrier protein + CO2 | cytosol | 2.3.1.41 | SEEE6709_RS35535 and SEEE6709_RS35555 | -
9-methyl-3-oxo-decanoyl-ACPNADP+ oxidoreductase | 9-methyl-3-oxo-decanoyl-ACP + H+ + NADPH ⇌ 9-methyl-3-hydroxy-decanoyl-ACP + NADP+ | cytosol | 1.1.1.100 | SEEE6709_RS35545 | -
9-methyl-3-hydroxy-decanoyl-ACP hydro-lyase | 9-methyl-3-hydroxy-decanoyl-ACP → 9-methyl-trans-dec-2-enoyl-ACP + H2O | cytosol | 4.2.1.59 | - | -
9-methyl-trans-dec-2-enoyl-ACPNAD+ oxidoreductase (A-specific) | 9-methyl-trans-dec-2-enoyl-ACP + H+ + NADH → 9-methyl-decanoyl-ACP + NAD+ | cytosol | 1.3.1.9 | SEEE6709_RS25870 | -
9-methyl-decanoyl-ACPmalonyl-[acyl-carrier-protein] C-acyltransferase (decarboxylating) | 9-methyl-decanoyl-ACP + H+ + Malonyl-[acyl-carrier protein] → 11-methyl-3-oxo-dodecanoyl-ACP + acyl carrier protein + CO2 | cytosol | 2.3.1.41 | SEEE6709_RS35555 and SEEE6709_RS35535 | -
11-methyl-3-oxo-dodecanoyl-ACPNADP+ oxidoreductase | 11-methyl-3-oxo-dodecanoyl-ACP + H+ + NADPH ⇌ 11-methyl-3-hydroxy-dodecanoyl-ACP + NADP+ | cytosol | 1.1.1.100 | SEEE6709_RS35545 | -
11-methyl-3-hydroxy-dodecanoyl-ACP hydro-lyase | 11-methyl-3-hydroxy-dodecanoyl-ACP → 11-methyl-trans-dodec-2-enoyl-ACP + H2O | cytosol | 4.2.1.59 | - | -
11-methyl-trans-dodec-2-enoyl-ACPNAD+ oxidoreductase (A-specific) | 11-methyl-trans-dodec-2-enoyl-ACP + H+ + NADH → 11-methyl-dodecanoyl-ACP + NAD+ | cytosol | 1.3.1.9 | SEEE6709_RS25870 | -
11-methyl-dodecanoyl-ACPmalonyl-[acyl-carrier-protein] C-acyltransferase (decarboxylating) | 11-methyl-dodecanoyl-ACP + H+ + Malonyl-[acyl-carrier protein] → 13-methyl-3-oxo-tetra-decanoyl-ACP + acyl carrier protein + CO2 | cytosol | 2.3.1.41 | SEEE6709_RS35535 and SEEE6709_RS35555 | -
13-methyl-3-oxo-tetra-decanoyl-ACPNADP+ oxidoreductase | 13-methyl-3-oxo-tetra-decanoyl-ACP + H+ + NADPH ⇌ 13-methyl-3-hydroxy-tetra-decanoyl-ACP + NADP+ | cytosol | 1.1.1.100 | SEEE6709_RS35545 | -
13-methyl-3-hydroxy-tetra-decanoyl-ACP hydro-lyase | 13-methyl-3-hydroxy-tetra-decanoyl-ACP → 13-methyl-trans-tetra-dec-2-enoyl-ACP + H2O | cytosol | 4.2.1.59 | - | -
13-methyl-trans-tetra-dec-2-enoyl-ACPNAD+ oxidoreductase (A-specific) | 13-methyl-trans-tetra-dec-2-enoyl-ACP + H+ + NADH → 13-methyl-tetra-decanoyl-ACP + NAD+ | cytosol | 1.3.1.9 | SEEE6709_RS25870 | -
13-methyl-tetra-decanoyl-ACPmalonyl-[acyl-carrier-protein] C-acyltransferase (decarboxylating) | 13-methyl-tetra-decanoyl-ACP + H+ + Malonyl-[acyl-carrier protein] → 15-methyl-3-oxo-hexa-decanoyl-ACP + acyl carrier protein + CO2 | cytosol | 2.3.1.41 | SEEE6709_RS35555 and SEEE6709_RS35535 | -
15-methyl-3-oxo-hexa-decanoyl-ACPNADP+ oxidoreductase | 15-methyl-3-oxo-hexa-decanoyl-ACP + H+ + NADPH ⇌ 15-methyl-3-hydroxy-hexa-decanoyl-ACP + NADP+ | cytosol | 1.1.1.100 | SEEE6709_RS35545 | -
15-methyl-3-hydroxy-hexa-decanoyl-ACP hydro-lyase | 15-methyl-3-hydroxy-hexa-decanoyl-ACP → 15-methyl-trans-hexa-dec-2-enoyl-ACP + H2O | cytosol | 4.2.1.59 | - | -
15-methyl-trans-hexa-dec-2-enoyl-ACPNAD+ oxidoreductase (A-specific) | 15-methyl-trans-hexa-dec-2-enoyl-ACP + H+ + NADH → 15-methyl-hexa-decanoyl-ACP + NAD+ | cytosol | 1.3.1.9 | SEEE6709_RS25870 | -
4-methyl-3-oxo-hexanoyl-ACPmalonyl-[acyl-carrier-protein] C-acyltransferase (decarboxylating) | 2-methylbutanoyl-ACP,2-methylbutyryl-ACP + H+ + Malonyl-[acyl-carrier protein] → 4-methyl-3-oxo-hexanoyl-ACP + acyl carrier protein + CO2 | cytosol | 2.3.1.41 | SEEE6709_RS35555 and SEEE6709_RS35535 | -
4-methyl-3-oxo-hexanoyl-ACPNADP+ oxidoreductase | 4-methyl-3-oxo-hexanoyl-ACP + H+ + NADPH ⇌ 4-methyl-3-hydroxy-hexanoyl-ACP + NADP+ | cytosol | 1.1.1.100 | SEEE6709_RS35545 | -
4-methyl-3-hydroxy-hexanoyl-ACP hydro-lyase | 4-methyl-3-hydroxy-hexanoyl-ACP → 4-methyl-trans-hex-2-enoyl-ACP + H2O | cytosol | 4.2.1.59 | - | -
4-methyl-trans-hex-2-enoyl-ACPNAD+ oxidoreductase (A-specific) | 4-methyl-trans-hex-2-enoyl-ACP + H+ + NADH → 4-methyl-hexanoyl-ACP + NAD+ | cytosol | 1.3.1.9 | SEEE6709_RS25870 | -
4-methyl-hexanoyl-ACPmalonyl-[acyl-carrier-protein] C-acyltransferase (decarboxylating) | 4-methyl-hexanoyl-ACP + H+ + Malonyl-[acyl-carrier protein] → 6-methyl-3-oxo-octanoyl-ACP + acyl carrier protein + CO2 | cytosol | 2.3.1.41 | SEEE6709_RS35555 and SEEE6709_RS35535 | -
6-methyl-3-oxo-octanoyl-ACPNADP+ oxidoreductase | 6-methyl-3-oxo-octanoyl-ACP + H+ + NADPH ⇌ 6-methyl-3-hydroxy-octanoyl-ACP + NADP+ | cytosol | 1.1.1.100 | SEEE6709_RS35545 | -
6-methyl-3-hydroxy-octanoyl-ACP hydro-lyase | 6-methyl-3-hydroxy-octanoyl-ACP → 6-methyl-trans-oct-2-enoyl-ACP + H2O | cytosol | 4.2.1.59 | - | -
6-methyl-trans-oct-2-enoyl-ACPNAD+ oxidoreductase (A-specific) | 6-methyl-trans-oct-2-enoyl-ACP + H+ + NADH → 6-methyl-octanoyl-ACP + NAD+ | cytosol | 1.3.1.9 | SEEE6709_RS25870 | -
6-methyl-octanoyl-ACPmalonyl-[acyl-carrier-protein] C-acyltransferase (decarboxylating) | 6-methyl-octanoyl-ACP + H+ + Malonyl-[acyl-carrier protein] → 8-methyl-3-oxo-decanoyl-ACP + acyl carrier protein + CO2 | cytosol | 2.3.1.41 | SEEE6709_RS35535 and SEEE6709_RS35555 | -
8-methyl-3-oxo-decanoyl-ACPNADP+ oxidoreductase | 8-methyl-3-oxo-decanoyl-ACP + H+ + NADPH ⇌ 8-methyl-3-hydroxy-decanoyl-ACP + NADP+ | cytosol | 1.1.1.100 | SEEE6709_RS35545 | -
8-methyl-3-hydroxy-decanoyl-ACP hydro-lyase | 8-methyl-3-hydroxy-decanoyl-ACP → 8-methyl-trans-dec-2-enoyl-ACP + H2O | cytosol | 4.2.1.59 | - | -
8-methyl-trans-dec-2-enoyl-ACPNAD+ oxidoreductase (A-specific) | 8-methyl-trans-dec-2-enoyl-ACP + H+ + NADH → 8-methyl-decanoyl-ACP + NAD+ | cytosol | 1.3.1.9 | SEEE6709_RS25870 | -
8-methyl-decanoyl-ACPmalonyl-[acyl-carrier-protein] C-acyltransferase (decarboxylating) | 8-methyl-decanoyl-ACP + H+ + Malonyl-[acyl-carrier protein] → 10-methyl-3-oxo-dodecanoyl-ACP + acyl carrier protein + CO2 | cytosol | 2.3.1.41 | SEEE6709_RS35535 and SEEE6709_RS35555 | -
10-methyl-3-oxo-dodecanoyl-ACPNADP+ oxidoreductase | 10-methyl-3-oxo-dodecanoyl-ACP + H+ + NADPH ⇌ 10-methyl-3-hydroxy-dodecanoyl-ACP + NADP+ | cytosol | 1.1.1.100 | SEEE6709_RS35545 | -
10-methyl-3-hydroxy-dodecanoyl-ACP hydro-lyase | 10-methyl-3-hydroxy-dodecanoyl-ACP → 10-methyl-trans-dodec-2-enoyl-ACP + H2O | cytosol | 4.2.1.59 | - | -
10-methyl-trans-dodec-2-enoyl-ACPNAD+ oxidoreductase (A-specific) | 10-methyl-trans-dodec-2-enoyl-ACP + H+ + NADH → 10-methyl-dodecanoyl-ACP + NAD+ | cytosol | 1.3.1.9 | SEEE6709_RS25870 | -
10-methyl-dodecanoyl-ACPmalonyl-[acyl-carrier-protein] C-acyltransferase (decarboxylating) | 10-methyl-dodecanoyl-ACP + H+ + Malonyl-[acyl-carrier protein] → 12-methyl-3-oxo-tetra-decanoyl-ACP + acyl carrier protein + CO2 | cytosol | 2.3.1.41 | SEEE6709_RS35535 and SEEE6709_RS35555 | -
12-methyl-3-oxo-tetra-decanoyl-ACPNADP+ oxidoreductase | 12-methyl-3-oxo-tetra-decanoyl-ACP + H+ + NADPH ⇌ 12-methyl-3-hydroxy-tetra-decanoyl-ACP + NADP+ | cytosol | 1.1.1.100 | SEEE6709_RS35545 | -
12-methyl-3-hydroxy-tetra-decanoyl-ACP hydro-lyase | 12-methyl-3-hydroxy-tetra-decanoyl-ACP → 12-methyl-trans-tetra-dec-2-enoyl-ACP + H2O | cytosol | 4.2.1.59 | - | -
12-methyl-trans-tetra-dec-2-enoyl-ACPNAD+ oxidoreductase (A-specific) | 12-methyl-trans-tetra-dec-2-enoyl-ACP + H+ + NADH → 12-methyl-tetra-decanoyl-ACP + NAD+ | cytosol | 1.3.1.9 | SEEE6709_RS25870 | -
12-methyl-tetra-decanoyl-ACPmalonyl-[acyl-carrier-protein] C-acyltransferase (decarboxylating) | 12-methyl-tetra-decanoyl-ACP + H+ + Malonyl-[acyl-carrier protein] → 14-methyl-3-oxo-hexa-decanoyl-ACP + acyl carrier protein + CO2 | cytosol | 2.3.1.41 | SEEE6709_RS35535 and SEEE6709_RS35555 | -
14-methyl-3-oxo-hexa-decanoyl-ACPNADP+ oxidoreductase | 14-methyl-3-oxo-hexa-decanoyl-ACP + H+ + NADPH ⇌ 14-methyl-3-hydroxy-hexa-decanoyl-ACP + NADP+ | cytosol | 1.1.1.100 | SEEE6709_RS35545 | -
14-methyl-3-hydroxy-hexa-decanoyl-ACP hydro-lyase | 14-methyl-3-hydroxy-hexa-decanoyl-ACP → 14-methyl-trans-hexa-dec-2-enoyl-ACP + H2O | cytosol | 4.2.1.59 | - | -
14-methyl-trans-hexa-dec-2-enoyl-ACPNAD+ oxidoreductase (A-specific) | 14-methyl-trans-hexa-dec-2-enoyl-ACP + H+ + NADH → 14-methyl-hexa-decanoyl-ACP + NAD+ | cytosol | 1.3.1.9 | SEEE6709_RS25870 | -
10-methyl-trans-undec-2-enoyl-ACPNAD+ oxidoreductase (A-specific) | 10-methyl-trans-undec-2-enoyl-ACP + H+ + NADH → 10-methyl-undecanoyl-ACP + NAD+ | cytosol | 1.3.1.9 | SEEE6709_RS25870 | -
10-methyl-undecanoyl-ACPmalonyl-[acyl-carrier-protein] C-acyltransferase (decarboxylating) | 10-methyl-undecanoyl-ACP + H+ + Malonyl-[acyl-carrier protein] → 12-methyl-3-oxo-tridecanoyl-ACP + acyl carrier protein + CO2 | cytosol | 2.3.1.41 | SEEE6709_RS35555 and SEEE6709_RS35535 | -
12-methyl-3-oxo-tridecanoyl-ACPNADP+ oxidoreductase | 12-methyl-3-oxo-tridecanoyl-ACP + H+ + NADPH ⇌ 12-methyl-3-hydroxy-tridecanoyl-ACP + NADP+ | cytosol | 1.1.1.100 | SEEE6709_RS35545 | -
12-methyl-trans-tridec-2-enoyl-ACPNAD+ oxidoreductase (A-specific) | 12-methyl-trans-tridec-2-enoyl-ACP + H+ + NADH → 12-methyl-tridecanoyl-ACP + NAD+ | cytosol | 1.3.1.9 | SEEE6709_RS25870 | -
12-methyl-tridecanoyl-ACPmalonyl-[acyl-carrier-protein] C-acyltransferase (decarboxylating) | 12-methyl-tridecanoyl-ACP + H+ + Malonyl-[acyl-carrier protein] → 14-methyl-3-oxo-pentadecanoyl-ACP + acyl carrier protein + CO2 | cytosol | 2.3.1.41 | SEEE6709_RS35535 and SEEE6709_RS35555 | -
14-methyl-3-oxo-pentadecanoyl-ACPNADP+ oxidoreductase | 14-methyl-3-oxo-pentadecanoyl-ACP + H+ + NADPH ⇌ 14-methyl-3-hydroxy-pentadecanoyl-ACP + NADP+ | cytosol | 1.1.1.100 | SEEE6709_RS35545 | -
14-methyl-trans-pentadec-2-enoyl-ACPNAD+ oxidoreductase (A-specific) | 14-methyl-trans-pentadec-2-enoyl-ACP + H+ + NADH → 14-methyl-pentadecanoyl-ACP + NAD+ | cytosol | 1.3.1.9 | SEEE6709_RS25870 | -
4-methyl-trans-pent-2-enoyl-ACPNAD+ oxidoreductase (A-specific) | 4-methyl-trans-pent-2-enoyl-ACP + H+ + NADH → 4-methyl-pentanoyl-ACP + NAD+ | cytosol | 1.3.1.9 | SEEE6709_RS25870 | -
4-methyl-pentanoyl-ACPmalonyl-[acyl-carrier-protein] C-acyltransferase (decarboxylating) | 4-methyl-pentanoyl-ACP + H+ + Malonyl-[acyl-carrier protein] → 6-methyl-3-oxo-heptanoyl-ACP + acyl carrier protein + CO2 | cytosol | 2.3.1.41 | SEEE6709_RS35535 and SEEE6709_RS35555 | -
6-methyl-3-oxo-heptanoyl-ACPNADP+ oxidoreductase | 6-methyl-3-oxo-heptanoyl-ACP + H+ + NADPH ⇌ 6-methyl-3-hydroxy-heptanoyl-ACP + NADP+ | cytosol | 1.1.1.100 | SEEE6709_RS35545 | -
6-methyl-trans-hept-2-enoyl-ACPNAD+ oxidoreductase (A-specific) | 6-methyl-trans-hept-2-enoyl-ACP + H+ + NADH → 6-methyl-heptanoyl-ACP + NAD+ | cytosol | 1.3.1.9 | SEEE6709_RS25870 | -
6-methyl-heptanoyl-ACPmalonyl-[acyl-carrier-protein] C-acyltransferase (decarboxylating) | 6-methyl-heptanoyl-ACP + H+ + Malonyl-[acyl-carrier protein] → 8-methyl-3-oxo-nonanoyl-ACP + acyl carrier protein + CO2 | cytosol | 2.3.1.41 | SEEE6709_RS35555 and SEEE6709_RS35535 | -
8-methyl-3-oxo-nonanoyl-ACPNADP+ oxidoreductase | 8-methyl-3-oxo-nonanoyl-ACP + H+ + NADPH ⇌ 8-methyl-3-hydroxy-nonanoyl-ACP + NADP+ | cytosol | 1.1.1.100 | SEEE6709_RS35545 | -
8-methyl-trans-non-2-enoyl-ACPNAD+ oxidoreductase (A-specific) | 8-methyl-trans-non-2-enoyl-ACP + H+ + NADH → 8-methyl-nonanoyl-ACP + NAD+ | cytosol | 1.3.1.9 | SEEE6709_RS25870 | -
8-methyl-nonanoyl-ACPmalonyl-[acyl-carrier-protein] C-acyltransferase (decarboxylating) | 8-methyl-nonanoyl-ACP + H+ + Malonyl-[acyl-carrier protein] → 10-methyl-3-oxo-undecanoyl-ACP + acyl carrier protein + CO2 | cytosol | 2.3.1.41 | SEEE6709_RS35535 and SEEE6709_RS35555 | -
10-methyl-3-oxo-undecanoyl-ACPNADP+ oxidoreductase | 10-methyl-3-oxo-undecanoyl-ACP + H+ + NADPH ⇌ 10-methyl-3-hydroxy-undecanoyl-ACP + NADP+ | cytosol | 1.1.1.100 | SEEE6709_RS35545 | -
3-hydroxyacyl-CoA dehydratase (3-hydroxyisobutyryl-CoA) | 2-Methylprop-2-enoyl-CoA + H2O → (S)-3-Hydroxyisobutyryl-CoA | cytosol | 4.2.1.17 | SEEE6709_RS33570 or SEEE6709_RS37205 | -
2-Methylprop-2-enoyl-CoA (2-Methylbut-2-enoyl-CoA) | 2-methylcrotonoyl-CoA(4-) + H2O ⇌ (2S,3S)-3-hydroxy-2-methylbutanoyl-CoA(4-) | cytosol | 4.2.1.17 | SEEE6709_RS33570 or SEEE6709_RS37205 | -
3-hydroxyacyl-CoA dehydrogenase (2-Methylacetoacetyl-CoA) | (2S,3S)-3-hydroxy-2-methylbutanoyl-CoA(4-) + NAD+ ⇌ 2-methylacetoacetyl-CoA(4-) + H+ + NADH | cytosol | 1.1.1.35 | (unknown gene and (SEEE6709_RS37205 or SEEE6709_RS33570)) or (SEEE6709_RS37205 or SEEE6709_RS33570) | -
Fatty-Acid- Coenzyme A Ligase (Tetradecanoate) | ATP + CoA + tetradecanoate (n-C14:0) → AMP + Diphosphate + Tetradecanoyl-CoA (n-C14:0CoA) | cytosol | 6.2.1.3 | WP_000758418.1 or SEEE6709_RS41640 | -
C160 Fatty Acid Activation | ATP + CoA + Hexadecanoate (n-C16:0) → AMP + Palmitoyl-CoA (n-C16:0CoA) + Diphosphate | cytosol | 6.2.1.3 | WP_000758418.1 or SEEE6709_RS41640 | -
Fatty-Acid- Coenzyme A Ligase (Hexadecenoate) | ATP + CoA + Hexadecenoate (n-C16:1) ⇌ AMP + Hexadecenoyl-CoA (n-C16:1CoA) + Diphosphate | cytosol | - | SEEE6709_RS41640 or WP_000758418.1 | -
C180 Fatty Acid Activation | ATP + CoA + octadecanoate (n-C18:0) → AMP + Diphosphate + Stearoyl-CoA (n-C18:0CoA) | cytosol | 6.2.1.3 | SEEE6709_RS41640 or WP_000758418.1 | -
C181 Fatty Acid Activation | ATP + CoA + octadecenoate (n-C18:1) → AMP + Octadecenoyl-CoA (n-C18:1CoA) + Diphosphate | cytosol | 6.2.1.3 | WP_000758418.1 or SEEE6709_RS41640 | -
fatty-acid--CoA ligase (ANTEISO15) | ATP + CoA + Fatty acid (Anteiso-C15:0) ⇌ fa4coa,Anteiso-C15:0 CoA Anteisopentadecanoyl-CoA + AMP + Diphosphate | cytosol | 6.2.1.3 | SEEE6709_RS41640 or WP_000758418.1 | -
fatty-acid--CoA ligase (ANTEISO17) | ATP + CoA + Fatty acid (Anteiso-C17:0) ⇌ fa12coa,Anteiso-C17:0 CoA Anteisoheptadecanoyl-CoA + AMP + Diphosphate | cytosol | 6.2.1.3 | SEEE6709_RS41640 or WP_000758418.1 | -
fatty-acid--CoA ligase (ISO14) | ATP + CoA + Fatty acid (Iso-C14:0) ⇌ AMP + fa1coa,Iso-C14:0 CoA Isotetradecanoyl-CoA + Diphosphate | cytosol | 6.2.1.3 | WP_000758418.1 or SEEE6709_RS41640 | -
fatty-acid--CoA ligase (ISO15) | ATP + CoA + Fatty acid (Iso-C15:0) ⇌ AMP + fa3coa,Iso-C15:0 CoA Isopentadecanoyl-CoA + Diphosphate | cytosol | 6.2.1.3 | SEEE6709_RS41640 or WP_000758418.1 | -
fatty-acid--CoA ligase (ISO16) | ATP + CoA + Fatty acid (iso-C16:0) ⇌ AMP + fa6coa,Iso-C16:0 CoA Isohexadecanoyl-CoA + Diphosphate | cytosol | 6.2.1.3 | SEEE6709_RS41640 or WP_000758418.1 | -
fatty-acid--CoA ligase (ISO17) | ATP + CoA + Fatty acid (Iso-C17:0) ⇌ AMP + fa11coa, Iso-C17:0 CoA Isoheptadecanoyl-CoA + Diphosphate | cytosol | 6.2.1.3 | SEEE6709_RS41640 or WP_000758418.1 | -
3-hydroxyacyl-CoA dehydrogenase (acetoacetyl-CoA) | Acetoacetyl-CoA + H+ + NADH ⇌ (S)-3-hydroxybutanoyl-CoA(4-) + NAD+ | cytosol | 1.1.1.35 | (unknown gene and (SEEE6709_RS33570 or SEEE6709_RS37205)) or (SEEE6709_RS37205 or SEEE6709_RS33570) | -
3-hydroxyacyl-CoA dehydratase (3-hydroxybutanoyl-CoA) | (S)-3-hydroxybutanoyl-CoA(4-) ⇌ crotonoyl-CoA(4-) + H2O | cytosol | 4.2.1.17 | SEEE6709_RS37205 or SEEE6709_RS33570 | -
3-hydroxyacyl-CoA dehydrogenase (3-oxohexanoyl-CoA) | 3-Oxohexanoyl-CoA + H+ + NADH ⇌ (S)-3-Hydroxyhexanoyl-CoA + NAD+ | cytosol | 1.1.1.35 | ((SEEE6709_RS33570 or SEEE6709_RS37205) and unknown gene) or (SEEE6709_RS33570 or SEEE6709_RS37205) | -
3-hydroxyacyl-CoA dehydrogenase (3-oxooctanoyl-CoA) | 3-Oxooctanoyl-CoA + H+ + NADH ⇌ (S)-3-Hydroxyoctanoyl-CoA + NAD+ | cytosol | 1.1.1.35 | (unknown gene and (SEEE6709_RS37205 or SEEE6709_RS33570)) or (SEEE6709_RS37205 or SEEE6709_RS33570) | -
3-hydroxyacyl-CoA dehydratase (3-hydroxyoctanoyl-CoA) | (S)-3-Hydroxyoctanoyl-CoA ⇌ H2O + trans-Oct-2-enoyl-CoA | cytosol | 4.2.1.17 | SEEE6709_RS37205 or SEEE6709_RS33570 | -
3-hydroxyacyl-CoA dehydrogenase (3-oxodecanoyl-CoA) | 3-Oxodecanoyl-CoA + H+ + NADH ⇌ (S)-3-Hydroxydecanoyl-CoA + NAD+ | cytosol | 1.1.1.35 | ((SEEE6709_RS33570 or SEEE6709_RS37205) and unknown gene) or (SEEE6709_RS37205 or SEEE6709_RS33570) | -
3-hydroxyacyl-CoA dehydratase (3-hydroxydecanoyl-CoA) | (S)-3-Hydroxydecanoyl-CoA ⇌ trans-Dec-2-enoyl-CoA + H2O | cytosol | 4.2.1.17 | SEEE6709_RS33570 or SEEE6709_RS37205 | -
3-hydroxyacyl-CoA dehydrogenase (3-oxododecanoyl-CoA) | 3-Oxododecanoyl-CoA + H+ + NADH ⇌ (S)-3-Hydroxydodecanoyl-CoA + NAD+ | cytosol | 1.1.1.35 | ((SEEE6709_RS33570 or SEEE6709_RS37205) and unknown gene) or (SEEE6709_RS33570 or SEEE6709_RS37205) | -
3-hydroxyacyl-CoA dehydratase (3-hydroxydodecanoyl-CoA) | (S)-3-Hydroxydodecanoyl-CoA ⇌ trans-Dodec-2-enoyl-CoA + H2O | cytosol | 4.2.1.17 | SEEE6709_RS33570 or SEEE6709_RS37205 | -
3-hydroxyacyl-CoA dehydrogenase (3-oxotetradecanoyl-CoA) | 3-Oxotetradecanoyl-CoA + H+ + NADH ⇌ (S)-3-Hydroxytetradecanoyl-CoA + NAD+ | cytosol | 1.1.1.35 | ((SEEE6709_RS33570 or SEEE6709_RS37205) and unknown gene) or (SEEE6709_RS33570 or SEEE6709_RS37205) | -
3-hydroxyacyl-CoA dehydratase (3-hydroxytetradecanoyl-CoA) | (S)-3-Hydroxytetradecanoyl-CoA ⇌ H2O + trans-Tetradec-2-enoyl-CoA | cytosol | 4.2.1.17 | SEEE6709_RS33570 or SEEE6709_RS37205 | -
3-hydroxyacyl-CoA dehydrogenase (3-oxohexadecanoyl-CoA) | 3-oxopalmitoyl-CoA(4-) + H+ + NADH ⇌ (S)-3-Hydroxyhexadecanoyl-CoA + NAD+ | cytosol | 1.1.1.35 | ((SEEE6709_RS33570 or SEEE6709_RS37205) and unknown gene) or (SEEE6709_RS33570 or SEEE6709_RS37205) | -
3-hydroxyacyl-CoA dehydratase (3-hydroxyhexadecanoyl-CoA) | (S)-3-Hydroxyhexadecanoyl-CoA ⇌ H2O + trans-Hexadec-2-enoyl-CoA | cytosol | 4.2.1.17 | SEEE6709_RS37205 or SEEE6709_RS33570 | -
3-hydroxyadipyl-CoA dehydrogenase (NADH) | (3S)-3-Hydroxyadipyl-CoA + NAD+ → H+ + NADH + 3-Oxoadipyl-CoA | cytosol | 1.1.1.35 | (unknown gene and (SEEE6709_RS33570 or SEEE6709_RS37205)) or (SEEE6709_RS37205 or SEEE6709_RS33570) | -
beta-ketoacyl-ACP synthase | Acetyl-ACP + H+ + Malonyl-[acyl-carrier protein] → acyl carrier protein + Acetoacetyl-ACP + CO2 | cytosol | 2.3.1.41 | (SEEE6709_RS35555 and SEEE6709_RS35535) or SEEE6709_RS33620 | -
3-oxoacyl-[acyl-carrier-protein] reductase (n-C4:0) | Acetoacetyl-ACP + H+ + NADPH ⇌ (3R)-3-Hydroxyacyl-[acyl-carrier protein] + NADP+ | cytosol | 1.1.1.100 | SEEE6709_RS35545 | -
3-hydroxyacyl-[acyl-carrier-protein] dehydratase (n-C4:0) | (3R)-3-Hydroxyacyl-[acyl-carrier protein] → But-2-enoyl-[acyl-carrier protein] + H2O | cytosol | 4.2.1.59 | - | -
enoyl-[acyl-carrier-protein] reductase (NADH) (n-C4:0) | But-2-enoyl-[acyl-carrier protein] + H+ + NADH → Butyryl-ACP (n-C4:0ACP) + NAD+ | cytosol | 1.3.1.9 | SEEE6709_RS25870 | -
3-oxoacyl-[acyl-carrier-protein] synthase (n-C6:0) | Butyryl-ACP (n-C4:0ACP) + H+ + Malonyl-[acyl-carrier protein] → 3-Oxohexanoyl-[acyl-carrier protein] + acyl carrier protein + CO2 | cytosol | 2.3.1.41 | (SEEE6709_RS35555 and SEEE6709_RS35535) or SEEE6709_RS33620 | -
3-oxoacyl-[acyl-carrier-protein] reductase (n-C6:0) | 3-Oxohexanoyl-[acyl-carrier protein] + H+ + NADPH ⇌ (R)-3-Hydroxyhexanoyl-[acyl-carrier protein] + NADP+ | cytosol | 1.1.1.100 | SEEE6709_RS35545 | -
3-hydroxyacyl-[acyl-carrier-protein] dehydratase (n-C6:0) | (R)-3-Hydroxyhexanoyl-[acyl-carrier protein] → H2O + trans-Hex-2-enoyl-[acyl-carrier protein] | cytosol | 4.2.1.59 | - | -
enoyl-[acyl-carrier-protein] reductase (NADH) (n-C6:0) | H+ + NADH + trans-Hex-2-enoyl-[acyl-carrier protein] → Hexanoyl-ACP (n-C6:0ACP) + NAD+ | cytosol | 1.3.1.9 | SEEE6709_RS25870 | -
3-oxoacyl-[acyl-carrier-protein] synthase (n-C8:0) | H+ + Hexanoyl-ACP (n-C6:0ACP) + Malonyl-[acyl-carrier protein] → 3-Oxooctanoyl-[acyl-carrier protein] + acyl carrier protein + CO2 | cytosol | 2.3.1.41 | (SEEE6709_RS35555 and SEEE6709_RS35535) or SEEE6709_RS33620 | -
3-oxoacyl-[acyl-carrier-protein] reductase (n-C8:0) | 3-Oxooctanoyl-[acyl-carrier protein] + H+ + NADPH ⇌ (R)-3-Hydroxyoctanoyl-[acyl-carrier protein] + NADP+ | cytosol | 1.1.1.100 | SEEE6709_RS35545 | -
3-hydroxyacyl-[acyl-carrier-protein] dehydratase (n-C8:0) | (R)-3-Hydroxyoctanoyl-[acyl-carrier protein] → H2O + trans-Oct-2-enoyl-[acyl-carrier protein] | cytosol | 4.2.1.59 | - | -
enoyl-[acyl-carrier-protein] reductase (NADH) (n-C8:0) | H+ + NADH + trans-Oct-2-enoyl-[acyl-carrier protein] → NAD+ + Octanoyl-ACP (n-C8:0ACP) | cytosol | 1.3.1.9 | SEEE6709_RS25870 | -
3-oxoacyl-[acyl-carrier-protein] synthase (n-C10:0) | H+ + Malonyl-[acyl-carrier protein] + Octanoyl-ACP (n-C8:0ACP) → 3-Oxodecanoyl-[acyl-carrier protein] + acyl carrier protein + CO2 | cytosol | 2.3.1.41 | (SEEE6709_RS35555 and SEEE6709_RS35535) or SEEE6709_RS33620 | -
3-oxoacyl-[acyl-carrier-protein] reductase (n-C10:0) | 3-Oxodecanoyl-[acyl-carrier protein] + H+ + NADPH ⇌ (R)-3-Hydroxydecanoyl-[acyl-carrier protein] + NADP+ | cytosol | 1.1.1.100 | SEEE6709_RS35545 | -
3-hydroxyacyl-[acyl-carrier-protein] dehydratase (n-C10:0) | (R)-3-Hydroxydecanoyl-[acyl-carrier protein] → H2O + trans-Dec-2-enoyl-[acyl-carrier protein] | cytosol | 4.2.1.59 | - | -
enoyl-[acyl-carrier-protein] reductase (NADH) (n-C10:0) | H+ + NADH + trans-Dec-2-enoyl-[acyl-carrier protein] → Decanoyl-ACP (n-C10:0ACP) + NAD+ | cytosol | 1.3.1.9 | SEEE6709_RS25870 | -
3-oxoacyl-[acyl-carrier-protein] synthase (n-C12:0) | Decanoyl-ACP (n-C10:0ACP) + H+ + Malonyl-[acyl-carrier protein] → 3-Oxododecanoyl-[acyl-carrier protein] + acyl carrier protein + CO2 | cytosol | 2.3.1.41 | (SEEE6709_RS35535 and SEEE6709_RS35555) or SEEE6709_RS33620 | -
3-oxoacyl-[acyl-carrier-protein] reductase (n-C12:0) | 3-Oxododecanoyl-[acyl-carrier protein] + H+ + NADPH ⇌ (R)-3-Hydroxydodecanoyl-[acyl-carrier protein] + NADP+ | cytosol | 1.1.1.100 | SEEE6709_RS35545 | -
3-hydroxyacyl-[acyl-carrier-protein] dehydratase (n-C12:0) | (R)-3-Hydroxydodecanoyl-[acyl-carrier protein] → H2O + trans-Dodec-2-enoyl-[acyl-carrier protein] | cytosol | 4.2.1.59 | - | -
enoyl-[acyl-carrier-protein] reductase (NADH) (n-C12:0) | H+ + NADH + trans-Dodec-2-enoyl-[acyl-carrier protein] → Dodecanoyl-ACP (n-C12:0ACP) + NAD+ | cytosol | 1.3.1.9 | SEEE6709_RS25870 | -
3-oxoacyl-[acyl-carrier-protein] synthase (n-C14:0) | Dodecanoyl-ACP (n-C12:0ACP) + H+ + Malonyl-[acyl-carrier protein] → 3-Oxotetradecanoyl-[acyl-carrier protein] + acyl carrier protein + CO2 | cytosol | 2.3.1.41 | (SEEE6709_RS35555 and SEEE6709_RS35535) or SEEE6709_RS33620 | -
3-oxoacyl-[acyl-carrier-protein] reductase (n-C14:0) | 3-Oxotetradecanoyl-[acyl-carrier protein] + H+ + NADPH ⇌ (R)-3-Hydroxytetradecanoyl-[acyl-carrier protein] + NADP+ | cytosol | 1.1.1.100 | SEEE6709_RS35545 | -
3-hydroxyacyl-[acyl-carrier-protein] dehydratase (n-C14:0) | (R)-3-Hydroxytetradecanoyl-[acyl-carrier protein] → H2O + trans-Tetradec-2-enoyl-[acyl-carrier protein] | cytosol | 4.2.1.59 | - | -
enoyl-[acyl-carrier-protein] reductase (NADH) (n-C14:0) | H+ + NADH + trans-Tetradec-2-enoyl-[acyl-carrier protein] → Myristoyl-ACP (n-C14:0ACP) + NAD+ | cytosol | 1.3.1.9 | SEEE6709_RS25870 | -
3-oxoacyl-[acyl-carrier-protein] synthase (n-C16:0) | H+ + Malonyl-[acyl-carrier protein] + Myristoyl-ACP (n-C14:0ACP) → 3-Oxohexadecanoyl-[acyl-carrier protein] + acyl carrier protein + CO2 | cytosol | 2.3.1.41 | (SEEE6709_RS35535 and SEEE6709_RS35555) or SEEE6709_RS33620 | -
3-oxoacyl-[acyl-carrier-protein] reductase (n-C16:0) | 3-Oxohexadecanoyl-[acyl-carrier protein] + H+ + NADPH ⇌ R-3-hydroxypalmitoyl-[acyl-carrier protein] + NADP+ | cytosol | 1.1.1.100 | SEEE6709_RS35545 | -
3-hydroxyacyl-[acyl-carrier-protein] dehydratase (n-C16:0) | R-3-hydroxypalmitoyl-[acyl-carrier protein] → H2O + trans-Hexadec-2-enoyl-[acyl-carrier protein] | cytosol | 4.2.1.59 | - | -
enoyl-[acyl-carrier-protein] reductase (NADH) (n-C16:0) | H+ + NADH + trans-Hexadec-2-enoyl-[acyl-carrier protein] → NAD+ + Palmitoyl-ACP (n-C16:0ACP) | cytosol | 1.3.1.9 | SEEE6709_RS25870 | -
3-oxoacyl-[acyl-carrier-protein] synthase (n-C18:0) | H+ + Malonyl-[acyl-carrier protein] + Palmitoyl-ACP (n-C16:0ACP) → 3-Oxooctadecanoyl-[acyl-carrier protein] + acyl carrier protein + CO2 | cytosol | 2.3.1.41 | SEEE6709_RS35535 and SEEE6709_RS35555 | -
3-oxoacyl-[acyl-carrier-protein] reductase (n-C18:0) | 3-Oxooctadecanoyl-[acyl-carrier protein] + H+ + NADPH ⇌ (R)-3-Hydroxyoctadecanoyl-[acyl-carrier protein] + NADP+ | cytosol | 1.1.1.100 | SEEE6709_RS35545 | -
3-hydroxyacyl-[acyl-carrier-protein] dehydratase (n-C18:0) | (R)-3-Hydroxyoctadecanoyl-[acyl-carrier protein] → H2O + trans-octadec-2-enoyl-[acyl-carrier protein] | cytosol | 4.2.1.59 | - | -
enoyl-[acyl-carrier-protein] reductase (NADH) (n-C18:0) | H+ + NADH + trans-octadec-2-enoyl-[acyl-carrier protein] → NAD+ + Octadecanoyl-ACP (n-C18:0ACP) | cytosol | 1.3.1.9 | SEEE6709_RS25870 | -
Palmitoyl Coenzyme A Hydrolase | docosanoylcoa + H2O ⇌ CoA + Behenic acid + H+ | cytosol | - | SEEE6709_RS36985 or WP_000425484.1 | -
Palmitoyl Coenzyme A Hydrolase | H2O + tetracosanoyl-CoA (n-C24:0CoA) ⇌ CoA + H+ + lignocerate | cytosol | 3.1.2.2 | WP_000425484.1 or SEEE6709_RS36985 | -
RE3237 | H2O + nervonyl coenzyme A ⇌ CoA + H+ + nervonate | cytosol | - | WP_000425484.1 or SEEE6709_RS36985 | -
RE3238 | 11-cis-eicosenoyl-CoA + H2O ⇌ Eicosenoic acid + CoA + H+ | cytosol | - | SEEE6709_RS36985 or WP_000425484.1 | -
RE3239 | cis-13-docosenoyl-CoA + H2O ⇌ CoA + docosenoic acid (C22:1) + H+ | cytosol | - | WP_000425484.1 or SEEE6709_RS36985 | -

Genes: SEEE6709_RS35545, SEEE6709_RS35555, SEEE6709_RS35535, SEEE6709_RS33620, SEEE6709_RS25870, SEEE6709_RS37205, SEEE6709_RS33570, WP_000758418.1, SEEE6709_RS41640, SEEE6709_RS36985, WP_000425484.1